One subsystem of 16bestgem Ectocarpus sp6 SP, a genome-scale metabolic model of Ectocarpus: 7 reactions and 52 genes.

1. 2-Phospho-D-glycerate hydro-lyase
   2-phospho-D-glycerate ⇌ phosphoenolpyruvate + H2O  (cytosol)
   Genes: (Ecto_sp6_S_contig237_7324_1 and Ecto_sp6_S_contig157_4334_1) or (Ecto_sp6_S_contig13_2699_1) or (Ecto_sp6_S_contig3_9117_1) or (Ecto_sp6_S_contig63_15166_1)

2. ATP:pyruvate O2-phosphotransferase
   H+ + phosphoenolpyruvate + ADP → pyruvate + ATP  (cytosol)
   Genes: (Ecto_sp6_S_contig33_9892_1) or (Ecto_sp6_S_contig13_2702_1) or (Ecto_sp6_S_contig22_6929_1) or (Ecto_sp6_S_contig12_2033_1) or (Ecto_sp6_S_contig14_3587_1)

3. (R)-Lactate:NAD+ oxidoreductase
   (R)-lactate + NAD+ ⇌ pyruvate + NADH + H+  (cytosol)
   Genes: (Ecto_sp6_S_contig41_11872_1) or (Ecto_sp6_S_contig83_17530_1) or (Ecto_sp6_S_contig20_6205_1 and Ecto_sp6_S_contig27_8108_1) or (Ecto_sp6_S_contig13_2859_1)

4. D-Fructose 6-phosphate:D-glyceraldehyde-3-phosphate glycolaldehyde transferase
   D-erythrose 4-phosphate + D-xylulose 5-phosphate ⇌ β-D-fructofuranose 6-phosphate + D-glyceraldehyde 3-phosphate  (cytosol)
   Genes: (Ecto_sp6_S_contig4_11468_1) or (Ecto_sp6_S_contig17_4926_1) or (Ecto_sp6_S_contig10_638_1) or (Ecto_sp6_S_contig10_651_1) or (Ecto_sp6_S_contig82_17415_1 and Ecto_sp6_S_contig82_17414_1)

5. D-Glyceraldehyde-3-phosphate:NAD+ oxidoreductase(phosphorylating)
   NAD+ + D-glyceraldehyde 3-phosphate + phosphate ⇌ H+ + 3-phospho-D-glyceroyl phosphate + NADH  (cytosol)
   Genes: (Ecto_sp6_S_contig136_3276_1) or (Ecto_sp6_S_contig71_16279_1) or (Ecto_sp6_S_contig95_18599_1) or (Ecto_sp6_S_contig65_15366_1) or (Ecto_sp6_S_contig12_2167_1) or (Ecto_sp6_S_contig62_15058_1) or (Ecto_sp6_S_contig136_3276_1 and Ecto_sp6_S_contig71_16279_1) or (Ecto_sp6_S_contig43_12181_1)

6. ATP:3-phospho-D-glycerate 1-phosphotransferase
   3-phospho-D-glycerate + ATP ⇌ 3-phospho-D-glyceroyl phosphate + ADP  (cytosol)
   Genes: (Ecto_sp6_S_contig3_8855_1 and Ecto_sp6_S_contig263_8068_1) or (Ecto_sp6_S_contig46_12717_1) or (Ecto_sp6_S_contig21_6532_1) or (Ecto_sp6_S_contig9_18250_1) or (Ecto_sp6_S_contig7_16045_1) or (Ecto_sp6_S_contig88_17866_1) or (Ecto_sp6_S_contig85_17681_1) or (Ecto_sp6_S_contig46_12717_1 and Ecto_sp6_S_contig7_16045_1) or (Ecto_sp6_S_contig20_6304_1 and Ecto_sp6_S_contig85_17681_1 and Ecto_sp6_S_contig20_6305_1) or (Ecto_sp6_S_contig39_11115_1) or (Ecto_sp6_S_contig88_17866_1 and Ecto_sp6_S_contig88_17865_1) or (Ecto_sp6_S_contig88_17865_1)

7. 2-Phospho-D-glycerate 2,3-phosphomutase
   2-phospho-D-glycerate ⇌ 3-phospho-D-glycerate  (cytosol)
   Genes: (Ecto_sp6_S_contig51_13561_1 and Ecto_sp6_S_contig113_1576_1) or (Ecto_sp6_S_contig123_2365_1 and Ecto_sp6_S_contig123_2366_1) or (Ecto_sp6_S_contig48_12942_1) or (Ecto_sp6_S_contig41_11931_1) or (Ecto_sp6_S_contig16_4455_1) or (Ecto_sp6_S_contig51_13561_1) or (Ecto_sp6_S_contig28_8463_1) or (Ecto_sp6_S_contig14_3541_1) or (Ecto_sp6_S_contig42_12062_1) or (Ecto_sp6_S_contig40_11815_1) or (Ecto_sp6_S_contig61_14999_1)

Subsystem: superpathway of glucose and xylose degradation